Path2Models BMID000000142050: Fatty acid elongation
Organism: Corynebacterium diphtheriae (strain 241)
7 reactions and 5 genes.
The model assigns no subsystems; reactions are grouped by the KEGG pathway of their KEGG reaction, so a group may be only a fragment of its pathway. Arrows are two-way because the pipeline did not curate directions.

1. (S)-Hydroxyhexanoyl-CoA hydro-lyase (MNXR1866_i), EC 4.2.1.-, 4.2.1.17, 4.2.1.74
   H2O + trans-hex-2-enoyl-CoA ⇌ (S)-3-hydroxyhexanoyl-CoA  (intracellular)
   Genes: CD241_0716

2. (S)-Hydroxyoctanoyl-CoA hydro-lyase (MNXR1867_i), EC 4.2.1.17, 4.2.1.74
   H2O + trans-oct-2-enoyl-CoA ⇌ (S)-3-hydroxyoctanoyl-CoA  (intracellular)
   Genes: CD241_0716

3. (S)-Hydroxydecanoyl-CoA hydro-lyase (MNXR1868_i), EC 4.2.1.17, 4.2.1.74
   H2O + trans-dec-2-enoyl-CoA ⇌ (S)-3-hydroxydecanoyl-CoA  (intracellular)
   Genes: CD241_0716

4. (S)-3-Hydroxydodecanoyl-CoA hydro-lyase (MNXR1869_i), EC 4.2.1.17, 4.2.1.74
   H2O + trans-dodec-2-enoyl-CoA(4-) ⇌ (S)-3-hydroxylauroyl-CoA  (intracellular)
   Genes: CD241_0716

5. (S)-3-Hydroxytetradecanoyl-CoA hydro-lyase (MNXR1870_i), EC 4.2.1.17, 4.2.1.74
   H2O + trans-tetradec-2-enoyl-CoA ⇌ (S)-3-hydroxytetradecanoyl-CoA  (intracellular)
   Genes: CD241_0716

6. (S)-3-Hydroxyhexadecanoyl-CoA hydro-lyase (MNXR1871_i), EC 4.2.1.17, 4.2.1.74
   H2O + (E)-hexadec-2-enoyl-CoA ⇌ (S)-3-hydroxypalmitoyl-CoA  (intracellular)
   Genes: CD241_0716

7. Palmitoyl-CoA hydrolase (MNXR1988_i), EC 3.1.2.2, 3.1.2.22
   H2O + palmitoyl-CoA ⇌ H(+) + palmitate + CoA  (intracellular)
   Genes: CD241_1306 or CD241_0324 or CD241_0325 or CD241_1657